Reactions with no subsystem in an organism or community that the file does not name (part 2 of 2)
Subsystem of 2014_09_10_model (marichards/methanococcus), a genome-scale metabolic model of an organism or community that the file does not name. It holds 210 reactions and 122 genes.

- H + NADPH + 9-methyl-3-oxo-decanoyl-ACP → NADP + 9-methyl-3-hydroxy-decanoyl-ACP in the cytosol. 9-methyl-3-oxo-decanoyl-ACP:NADP+ oxidoreductase (EC 1.1.1.0), no gene assigned.
- 9-methyl-3-hydroxy-decanoyl-ACP → H2O + 9-methyl-trans-dec-2-enoyl-ACP in the cytosol. 9-methyl-3-hydroxy-decanoyl-ACP hydro-lyase (EC 4.2.1.0), no gene assigned.
- H + NADPH + 9-methyl-trans-dec-2-enoyl-ACP → NADP + 9-methyl-decanoyl-ACP in the cytosol. 9-methyl-trans-dec-2-enoyl-ACP:NADP+ oxidoreductase (A-specific) (EC 1.3.1.0), no gene assigned.
- H + Malonyl-acyl-carrierprotein- + 9-methyl-decanoyl-ACP → CO2 + ACP + 11-methyl-3-oxo-dodecanoyl-ACP in the cytosol. 9-methyl-decanoyl-ACP:malonyl-[acyl-carrier-protein] C-acyltransferase (decarboxylating) (EC 2.3.1.0), encoded by mmp1211.
- H + NADPH + 11-methyl-3-oxo-dodecanoyl-ACP → NADP + 11-methyl-3-hydroxy-dodecanoyl-ACP in the cytosol. 11-methyl-3-oxo-dodecanoyl-ACP:NADP+ oxidoreductase (EC 1.1.1.0), no gene assigned.
- 11-methyl-3-hydroxy-dodecanoyl-ACP → H2O + 11-methyl-trans-dodec-2-enoyl-ACP in the cytosol. 11-methyl-3-hydroxy-dodecanoyl-ACP hydro-lyase (EC 4.2.1.0), no gene assigned.
- H + NADPH + 11-methyl-trans-dodec-2-enoyl-ACP → NADP + 11-methyl-dodecanoyl-ACP in the cytosol. 11-methyl-trans-dodec-2-enoyl-ACP:NADP+ oxidoreductase (A-specific) (EC 1.3.1.0), no gene assigned.
- H + Malonyl-acyl-carrierprotein- + 11-methyl-dodecanoyl-ACP → CO2 + ACP + 13-methyl-3-oxo-tetra-decanoyl-ACP in the cytosol. 11-methyl-dodecanoyl-ACP:malonyl-[acyl-carrier-protein] C-acyltransferase (decarboxylating) (EC 2.3.1.0), encoded by mmp1211.
- H + NADPH + 13-methyl-3-oxo-tetra-decanoyl-ACP → NADP + 13-methyl-3-hydroxy-tetra-decanoyl-ACP in the cytosol. 13-methyl-3-oxo-tetra-decanoyl-ACP:NADP+ oxidoreductase (EC 1.1.1.0), no gene assigned.
- 13-methyl-3-hydroxy-tetra-decanoyl-ACP → H2O + 13-methyl-trans-tetra-dec-2-enoyl-ACP in the cytosol. 13-methyl-3-hydroxy-tetra-decanoyl-ACP hydro-lyase (EC 4.2.1.0), no gene assigned.
- H + NADPH + 13-methyl-trans-tetra-dec-2-enoyl-ACP → NADP + 13-methyl-tetra-decanoyl-ACP in the cytosol. 13-methyl-trans-tetra-dec-2-enoyl-ACP:NADP+ oxidoreductase (A-specific) (EC 1.3.1.0), no gene assigned.
- H + Malonyl-acyl-carrierprotein- + 13-methyl-tetra-decanoyl-ACP → CO2 + ACP + 15-methyl-3-oxo-hexa-decanoyl-ACP in the cytosol. 13-methyl-tetra-decanoyl-ACP:malonyl-[acyl-carrier-protein] C-acyltransferase (decarboxylating) (EC 2.3.1.0), encoded by mmp1211.
- H + NADPH + 15-methyl-3-oxo-hexa-decanoyl-ACP → NADP + 15-methyl-3-hydroxy-hexa-decanoyl-ACP in the cytosol. 15-methyl-3-oxo-hexa-decanoyl-ACP:NADP+ oxidoreductase (EC 1.1.1.0), no gene assigned.
- 15-methyl-3-hydroxy-hexa-decanoyl-ACP → H2O + 15-methyl-trans-hexa-dec-2-enoyl-ACP in the cytosol. 15-methyl-3-hydroxy-hexa-decanoyl-ACP hydro-lyase (EC 4.2.1.0), no gene assigned.
- H + NADH + 15-methyl-trans-hexa-dec-2-enoyl-ACP → NAD + 15-methyl-hexa-decanoyl-ACP in the cytosol. 15-methyl-trans-hexa-dec-2-enoyl-ACP:NAD+ oxidoreductase (A-specific) (EC 1.3.1.0), no gene assigned.
- CoA + 15-methyl-hexa-decanoyl-ACP → Iso C170 CoA C38H64N7O17P3S1 + ACP in the cytosol. 15-methyl-hexa-decanoyl-ACP:[acyl-carrier-protein] transferase (EC 2.3.1.0), no gene assigned.
- ACP + 2-Methylbutyryl-CoA → CoA + 2-methylbutyryl-ACP in the cytosol. 2-methylbutanoyl-CoA:[acyl-carrier-protein] transferase (EC 2.3.1.0), no gene assigned.
- H + Malonyl-acyl-carrierprotein- + 2-methylbutyryl-ACP → CO2 + ACP + 4-methyl-3-oxo-hexanoyl-ACP in the cytosol. 4-methyl-3-oxo-hexanoyl-ACP:malonyl-[acyl-carrier-protein] C-acyltransferase (decarboxylating) (EC 2.3.1.0), encoded by mmp1211.
- H + NADPH + 4-methyl-3-oxo-hexanoyl-ACP → NADP + 4-methyl-3-hydroxy-hexanoyl-ACP in the cytosol. 4-methyl-3-oxo-hexanoyl-ACP:NADP+ oxidoreductase (EC 1.1.1.0), no gene assigned.
- 4-methyl-3-hydroxy-hexanoyl-ACP → H2O + 4-methyl-trans-hex-2-enoyl-ACP in the cytosol. 4-methyl-3-hydroxy-hexanoyl-ACP hydro-lyase (EC 4.2.1.0), no gene assigned.
- H + NADPH + 4-methyl-trans-hex-2-enoyl-ACP → NADP + 4-methyl-hexanoyl-ACP in the cytosol. 4-methyl-trans-hex-2-enoyl-ACP:NADP+ oxidoreductase (A-specific) (EC 1.3.1.0), no gene assigned.
- H + Malonyl-acyl-carrierprotein- + 4-methyl-hexanoyl-ACP → CO2 + ACP + 6-methyl-3-oxo-octanoyl-ACP in the cytosol. 4-methyl-hexanoyl-ACP:malonyl-[acyl-carrier-protein] C-acyltransferase (decarboxylating) (EC 2.3.1.0), encoded by mmp1211.
- H + NADPH + 6-methyl-3-oxo-octanoyl-ACP → NADP + 6-methyl-3-hydroxy-octanoyl-ACP in the cytosol. 6-methyl-3-oxo-octanoyl-ACP:NADP+ oxidoreductase (EC 1.1.1.0), no gene assigned.
- 6-methyl-3-hydroxy-octanoyl-ACP → H2O + 6-methyl-trans-oct-2-enoyl-ACP in the cytosol. 6-methyl-3-hydroxy-octanoyl-ACP hydro-lyase (EC 4.2.1.0), no gene assigned.
- H + NADPH + 6-methyl-trans-oct-2-enoyl-ACP → NADP + 6-methyl-octanoyl-ACP in the cytosol. 6-methyl-trans-oct-2-enoyl-ACP:NADP+ oxidoreductase (A-specific) (EC 1.3.1.0), no gene assigned.
- H + Malonyl-acyl-carrierprotein- + 6-methyl-octanoyl-ACP → CO2 + ACP + 8-methyl-3-oxo-decanoyl-ACP in the cytosol. 6-methyl-octanoyl-ACP:malonyl-[acyl-carrier-protein] C-acyltransferase (decarboxylating) (EC 2.3.1.0), encoded by mmp1211.
- H + NADPH + 8-methyl-3-oxo-decanoyl-ACP → NADP + 8-methyl-3-hydroxy-decanoyl-ACP in the cytosol. 8-methyl-3-oxo-decanoyl-ACP:NADP+ oxidoreductase (EC 1.1.1.0), no gene assigned.
- 8-methyl-3-hydroxy-decanoyl-ACP → H2O + 8-methyl-trans-dec-2-enoyl-ACP in the cytosol. 8-methyl-3-hydroxy-decanoyl-ACP hydro-lyase (EC 4.2.1.0), no gene assigned.
- H + NADPH + 8-methyl-trans-dec-2-enoyl-ACP → NADP + 8-methyl-decanoyl-ACP in the cytosol. 8-methyl-trans-dec-2-enoyl-ACP:NADP+ oxidoreductase (A-specific) (EC 1.3.1.0), no gene assigned.
- H + Malonyl-acyl-carrierprotein- + 8-methyl-decanoyl-ACP → CO2 + ACP + 10-methyl-3-oxo-dodecanoyl-ACP in the cytosol. 8-methyl-decanoyl-ACP:malonyl-[acyl-carrier-protein] C-acyltransferase (decarboxylating) (EC 2.3.1.0), encoded by mmp1211.
- H + NADPH + 10-methyl-3-oxo-dodecanoyl-ACP → NADP + 10-methyl-3-hydroxy-dodecanoyl-ACP in the cytosol. 10-methyl-3-oxo-dodecanoyl-ACP:NADP+ oxidoreductase (EC 1.1.1.0), no gene assigned.
- 10-methyl-3-hydroxy-dodecanoyl-ACP → H2O + 10-methyl-trans-dodec-2-enoyl-ACP in the cytosol. 10-methyl-3-hydroxy-dodecanoyl-ACP hydro-lyase (EC 4.2.1.0), no gene assigned.
- H + NADPH + 10-methyl-trans-dodec-2-enoyl-ACP → NADP + 10-methyl-dodecanoyl-ACP in the cytosol. 10-methyl-trans-dodec-2-enoyl-ACP:NADP+ oxidoreductase (A-specific) (EC 1.3.1.0), no gene assigned.
- H + Malonyl-acyl-carrierprotein- + 10-methyl-dodecanoyl-ACP → CO2 + ACP + 12-methyl-3-oxo-tetra-decanoyl-ACP in the cytosol. 10-methyl-dodecanoyl-ACP:malonyl-[acyl-carrier-protein] C-acyltransferase (decarboxylating) (EC 2.3.1.0), encoded by mmp1211.
- H + NADPH + 12-methyl-3-oxo-tetra-decanoyl-ACP → NADP + 12-methyl-3-hydroxy-tetra-decanoyl-ACP in the cytosol. 12-methyl-3-oxo-tetra-decanoyl-ACP:NADP+ oxidoreductase (EC 1.1.1.0), no gene assigned.
- 12-methyl-3-hydroxy-tetra-decanoyl-ACP → H2O + 12-methyl-trans-tetra-dec-2-enoyl-ACP in the cytosol. 12-methyl-3-hydroxy-tetra-decanoyl-ACP hydro-lyase (EC 4.2.1.0), no gene assigned.
- H + NADPH + 12-methyl-trans-tetra-dec-2-enoyl-ACP → NADP + 12-methyl-tetra-decanoyl-ACP in the cytosol. 12-methyl-trans-tetra-dec-2-enoyl-ACP:NADP+ oxidoreductase (A-specific) (EC 1.3.1.0), no gene assigned.
- H + Malonyl-acyl-carrierprotein- + 12-methyl-tetra-decanoyl-ACP → CO2 + ACP + 14-methyl-3-oxo-hexa-decanoyl-ACP in the cytosol. 12-methyl-tetra-decanoyl-ACP:malonyl-[acyl-carrier-protein] C-acyltransferase (decarboxylating) (EC 2.3.1.0), encoded by mmp1211.
- H + NADPH + 14-methyl-3-oxo-hexa-decanoyl-ACP → NADP + 14-methyl-3-hydroxy-hexa-decanoyl-ACP in the cytosol. 14-methyl-3-oxo-hexa-decanoyl-ACP:NADP+ oxidoreductase (EC 1.1.1.0), no gene assigned.
- 14-methyl-3-hydroxy-hexa-decanoyl-ACP → H2O + 14-methyl-trans-hexa-dec-2-enoyl-ACP in the cytosol. 14-methyl-3-hydroxy-hexa-decanoyl-ACP hydro-lyase (EC 4.2.1.0), no gene assigned.
- H + NADH + 14-methyl-trans-hexa-dec-2-enoyl-ACP → NAD + 14-methyl-hexa-decanoyl-ACP in the cytosol. 14-methyl-trans-hexa-dec-2-enoyl-ACP:NAD+ oxidoreductase (A-specific) (EC 1.3.1.0), no gene assigned.
- CoA + 14-methyl-hexa-decanoyl-ACP → Anteiso C170 CoA C38H64N7O17P3S1 + ACP in the cytosol. 14-methyl-hexa-decanoyl-ACP:[acyl-carrier-protein] transferase (EC 2.3.1.0), no gene assigned.
- Myristoyl-CoA + ACP → CoA + Myristoyl-ACP in the cytosol. tetradecanoyl-ACP:[acyl-carrier-protein] transferase, no gene assigned.
- ACP + Isovaleryl-CoA → CoA + isovaleryl-ACP in the cytosol. 3-methylbutanoyl-CoA:[acyl-carrier-protein] transferase (EC 2.3.1.0), no gene assigned.
- H + Malonyl-acyl-carrierprotein- + isovaleryl-ACP → CO2 + ACP + 5-methyl-3-oxo-hexanoyl-ACP in the cytosol. 3-methylbutanoyl-ACP:malonyl-[acyl-carrier-protein] C-acyltransferase (decarboxylating) (EC 2.3.1.0), encoded by mmp1211.
- H + NADPH + 5-methyl-3-oxo-hexanoyl-ACP → NADP + 5-methyl-3-hydroxy-hexanoyl-ACP in the cytosol. 5-methyl-3-oxo-hexanoyl-ACP:NADP+ oxidoreductase (EC 1.1.1.0), no gene assigned.
- 5-methyl-3-hydroxy-hexanoyl-ACP → H2O + 5-methyl-trans-hex-2-enoyl-ACP in the cytosol. 5-methyl-3-hydroxy-hexanoyl-ACP hydro-lyase (EC 4.2.1.0), no gene assigned.
- H + NADPH + 5-methyl-trans-hex-2-enoyl-ACP → NADP + 5-methyl-hexanoyl-ACP in the cytosol. 5-methyl-trans-hex-2-enoyl-ACP:NADP+ oxidoreductase (A-specific) (EC 1.3.1.0), no gene assigned.
- CoA + Fdox*2 + Indole-3-pyruvate ⇌ H + CO2 + Fdred*2 + S-2-(indol-3-yl)acetyl-CoA in the cytosol. indolepyruvate ferredoxin oxidoreductase, encoded by (mmp0315 and mmp0316) or (mmp0713 and mmp0714).
- ALCTT + TPP ⇌ Pyruvate + 2-Hydroxyethyl-ThPP in the cytosol. 2-Acetolactate pyruvate-lyase (carboxylating) (EC 2.2.1.6), encoded by mmp0651 and mmp0650.
- 2-Hydroxyethyl-ThPP + 2-Oxobutyrate ⇌ 2-Aceto-2-hydroxybutanoate + TPP in the cytosol. (S)-2-Aceto-2-hydroxybutanoate pyruvate-lyase (carboxylating) (EC 2.2.1.6), encoded by mmp0651 and mmp0650.
- CO2 + Pyruvate + SHCHC → H + 2-Oxoglutarate + Isochorismate in the cytosol. isochorismate:2-oxoglutarate:cyclodienyltransferase(decarboxylating, (EC 2.5.1.64, 4.1.1.71, 4.1.3.-), no gene assigned.
- 24 UDP-N-acetylglucosamine + Anteisopentadecanoyllipoteichoic_acid_n=24__linked__unsubstituted ⇌ 24 UDP + Anteisopentadecanoyllipoteichoic_acid_n=24__linked__N-acetyl-D-glucosamine in the cytosol. anteisopentadecanoyl-lipoteichoic acid synthesis (n=24), linked, N-acetylglucosamine substituted (EC 2.7.8.-), encoded by mmp1423.
- CTP + 1_2-dianteisopentadecanoyl-sn-glycerol_3-phosphate ⇌ CDP-1_2-dianteisopentadecanoylglycerol + PPi in the cytosol. anteisopentadecanoyl-phosphatidate cytidylyltransferase (EC 2.7.7.41), encoded by mmp1698.
- L-Serine + CDP-1_2-dianteisopentadecanoylglycerol → H + Dianteisopentadecanoylphosphatidylserine + CMP in the cytosol. anteisopentadecanoyl-CDPdiacylglycerol-serine O-phosphatidyltransferase (EC 2.7.8.8), encoded by mmp1171.
- CTP + 1_2-dihexadec-9-enoyl-sn-glycerol_3-phosphate ⇌ PPi + CDP-1_2-dihexadec-9-enoylglycerol in the cytosol. CDP-diacylglycerol synthetase (n-C16:1) (EC 2.7.7.41), encoded by mmp1698.
- L-Serine + CDP-1_2-dihexadec-9-enoylglycerol → H + CMP + phosphatidylserine_dihexadec-9-enoyl in the cytosol. Phosphatidylserine syntase (n-C16:1) (EC 2.7.8.8), encoded by mmp1171.
- H + CoA + ATP + hexadecenoate → PPi + AMP + Hexadecenoyl-CoA in the cytosol. fatty-acid--CoA ligase (hexadecenoate), peroxisomal, encoded by mmp0566.
- 24 UDP-N-acetylglucosamine + Isopentadecanoyllipoteichoic_acid_n=24__linked__unsubstituted ⇌ 24 UDP + Isopentadecanoyllipoteichoic_acid_n=24__linked__N-acetyl-D-glucosamine in the cytosol. isopentadecanoyl-lipoteichoic acid synthesis (n=24), linked, N-acetylglucosamine substituted (EC 2.7.8.-), encoded by mmp1423.
- H2O + 5-Hydroxyisourate → CO2 + R-Allantoin in the cytosol. rxn04132, no gene assigned.
- H2O + 5-Hydroxyisourate → CO2 + Allantoin in the cytosol. rxn04133, no gene assigned.
- H + AMP + Triphosphate → ADP + PPi in the cytosol. adenylate kinase (Inorganic triphosphate), no gene assigned.
- O2 + Taurine + FMNH2 → Sulfite + H2O + Aminoacetaldehyde + FMN in the cytosol. FMN-dependent monooxygenase (taurine) (EC 1.14.14.5), encoded by mmp0058.
- H2O + NAD + Aminoacetaldehyde → 2 H + NADH + Glycine in the cytosol. aldehyde dehydrogenase (aminoacetaldehyde, NAD), encoded by mmp1487.
- FMN + (2R,3S,4R,5R)-2,3,4,5,6-pentahydroxyhexanal → Riboflavin + Glucose-1-phosphate in the cytosol. D-Glucose-1-phosphate:riboflavin 5'-phosphotransferase (EC 2.7.1.42), no gene assigned.
- ATP + heptosyl-heptosyl-kdo2-lipidA → ADP + phospho-heptosyl-heptosyl-kdo2-lipidA in the cytosol. LPS heptose kinase I (LPS core synthesis), no gene assigned.
- ADP-L-glycero-D-manno-heptose + phospho-heptosyl-heptosyl-kdo2-lipidA → ADP + heptosyl-phospho-heptosyl-heptosyl-kdo2-lipidA in the cytosol. heptosyltransferase III (LPS core synthesis), no gene assigned.
- ATP + heptosyl-phospho-heptosyl-heptosyl-kdo2-lipidA → ADP + phospho-heptosyl-phospho-heptosyl-heptosyl-kdo2-lipidA in the cytosol. LPS heptose kinase II (LPS core synthesis), no gene assigned.
- CMP-KDO + phospho-heptosyl-phospho-heptosyl-heptosyl-kdo2-lipidA → CMP + kdo-phospho-heptosyl-phospho-heptosyl-heptosyl-kdo2-lipidA in the cytosol. 3-deoxy-D-manno-octulosonic acid transferase III (LPS core biosynthesis), no gene assigned.
- dTDP-rhamnose + kdo-phospho-heptosyl-phospho-heptosyl-heptosyl-kdo2-lipidA → dTDP + inner_core_oligosaccharide_lipid_A in the cytosol. rhamnosyltransferase I (LPS core biosynthesis), no gene assigned.
- UDP-glucose + inner_core_oligosaccharide_lipid_A → UDP + glucosyl-inner_core_oligosaccharide_lipid_A in the cytosol. glucosyltransferase I (LPS core synthesis), encoded by mmp1293.
- UDP-glucose + glucosyl-inner_core_oligosaccharide_lipid_A → UDP + galactosyl-glucosyl-inner_core_oligosaccharide_lipid_A in the cytosol. galactosyltransferase I (LPS core synthesis), no gene assigned.
- UDP-glucose + galactosyl-glucosyl-inner_core_oligosaccharide_lipid_A → UDP + glucosyl-galactosyl-glucosyl-inner_core_oligosaccharide_lipid_A in the cytosol. glucosyltransferase II (LPS core synthesis), no gene assigned.
- UDP-glucose + glucosyl-galactosyl-glucosyl-inner_core_oligosaccharide_lipid_A → UDP + glucosyl-glucosyl-galactosyl-glucosyl-inner_core_oligosaccharide_lipid_A in the cytosol. glucosyltransferase III (LPS core synthesis), no gene assigned.
- ADP-L-glycero-D-manno-heptose + glucosyl-glucosyl-galactosyl-glucosyl-inner_core_oligosaccharide_lipid_A → ADP + core_oligosaccharide_lipid_A in the cytosol. heptosyltransferase IV (LPS core synthesis), encoded by mmp0356.
- dATP + GMP → dADP + GDP in the cytosol. guanylate kinase (GMP:dATP), no gene assigned.
- O2 + 2-Octaprenyl-6-methoxyphenol → H2O + 2-Octaprenyl-6-methoxy-1_4-benzoquinone in the cytosol. 2-octaprenyl-6-methoxyphenol hydroxylase, no gene assigned.
- Undecaprenyl-diphospho-N-acetylmuramoyl-N-acetylglucosamine-L-ala-D-glu-meso-2-6-diaminopimeloyl-D-ala-D-ala + Peptidoglycan_polymer_n-1_subunits → Bactoprenyl_diphosphate + Peptidoglycan_polymer_n_subunits in the cytosol. Peptidoglycan subunit synthesis, no gene assigned.
- H2O + Adenosine_3-5-bisphosphate → H + Phosphate + AMP in the cytosol. Adenosine 3',5'-bisphosphate 3'(2')-phosphohydrolase (EC 3.1.3.7), no gene assigned.
- O2 + 2 2-Octaprenylphenol → 2 2-Octaprenyl-6-hydroxyphenol in the cytosol. 2-octaprenylphenol hydroxylase, no gene assigned.
- 3 H2O + 2 NAD + 2_3-diketo5-methylthio-1-phosphopentane → 5 H + Phosphate + Formate + 2 NADH + 4-methylthio_2-oxobutyrate in the cytosol. 2,3-diketo-5-methylthio-1-phosphopentane degradation reaction, no gene assigned.
- H + Formate + Coenzyme_F420 ⇌ CO2 + Reduced_coenzyme_F420 in the cytosol. Formate dehydrogenase, encoded by (mmp0138 and mmp0139) or (mmp1297 and mmp1298).
- 2 Formate + CoM-S-S-CoB + Fdox*1 → 2 CO2 + CoM + HTP + Fdred*1 in the cytosol. Formate-utilizing heterodisulfide reductase, encoded by ((mmp0825 or mmp1697) and ((mmp1053 and mmp1054) or (mmp1155 and mmp1154))) and ((mmp0138 and mmp0139) or (mmp1297 and mmp1298)).
- Fumarate + CoM + HTP → Succinate + CoM-S-S-CoB in the cytosol. Succinate oxidoreductase, encoded by mmp1277 and mmp1067.
- CoM-S-S-CoB + 2 H2 + Fdox*1 → 2 H + CoM + HTP + Fdred*1 in the cytosol. Heterodisulfide reductase, encoded by ((mmp0825 and mmp0821 and mmp0822 and mmp0823 and mmp0824) or (mmp1697 and mmp1692 and mmp1693 and mmp1694 and mmp1695 and mmp1696)) and ((mmp1053 and mmp1054) or (mmp1155 and mmp1154)).
- Fumarate + Menaquinol_8 ⇌ Succinate + Menaquinone_8 in the cytosol. fumarate reductase (EC 1.3.99.1), encoded by (mmp1277 and mmp1067) or mmp1277.
- Menaquinone_8 + S-Dihydroorotate → Menaquinol_8 + Orotate in the cytosol. dihydroorotic acid (menaquinone-8) (EC 1.3.3.1), encoded by mmp0439 and mmp0919.
- Fumarate + 2-Demethylmenaquinol_8 ⇌ Succinate + 2-Demethylmenaquinone_8 in the cytosol. fumarate reductase (EC 1.3.99.1), encoded by (mmp1277 and mmp1067) or mmp1277.
- S-Adenosyl-L-methionine + 2-Demethylmenaquinone_8 → H + Menaquinone_8 + S-Adenosyl-homocysteine in the cytosol. S-adenosylmethione:2-demethylmenaquinone methyltransferase, encoded by mmp0497.
- S-Adenosyl-L-methionine + Cobalt-precorrin_2 ⇌ H + S-Adenosyl-homocysteine + Cobalt-precorrin_3 in the cytosol. S-adenosyl-L-methionine:cobalt-factor-II C20-methyltransferase (EC 2.1.1.151), encoded by mmp0319.
- H + S-Adenosyl-homocysteine + Menaquinone_7 → S-Adenosyl-L-methionine + 2 Demethylmenaquinone 7 in the cytosol. S-adenosylmethione:2-demthylmenaquinone methyltransferase (menaquinone 7), no gene assigned.
- CO2 + NADH + PPi + 2 Demethylmenaquinone 7 → NAD + all-trans-Heptaprenyl_diphosphate + 1-4-Dihydroxy-2-naphthoate in the cytosol. DHNAOT7, no gene assigned.
- CoA + 1-4-Dihydroxy-2-naphthoate → Succinylbenzoyl-CoA in the cytosol. O-Succinylbenzoyl-CoA 1,4-dihydroxy-2-naphthoate-lyase (EC 4.1.3.36), no gene assigned.
- Isopentenyldiphosphate + all-trans-Heptaprenyl_diphosphate → PPi + Farnesylfarnesylgeraniol in the cytosol. rxn12008 (EC 2.5.1.-), encoded by mmp0045.
- Isopentenyldiphosphate + all-trans-Hexaprenyl_diphosphate ⇌ PPi + all-trans-Heptaprenyl_diphosphate in the cytosol. trans-hexaprenyltranstransferase (EC 2.5.1.-, 2.5.1.30), encoded by mmp0045.
- S-Adenosyl-L-methionine + Dethiobiotin + S → H + L-Methionine + 5'-Deoxyadenosine + BIOT in the cytosol. Biotin synthase (EC 2.8.1.6), encoded by mmp1238.
- Tetrahydropteroyltri-L-glutamate + S-Adenosyl-L-methionine → H + 5-Methyltetrahydropteroyltri-L-glutamate + S-Adenosyl-homocysteine in the cytosol. Methyltransferase (EC 2.1.1.-), encoded by mmp0401.
- H2O + 2-Demethylmenaquinone_8 + CH33N → H + 2-Demethylmenaquinol_8 + CH33NO in the cytosol. Trimethylamine N-oxide reductase (demethylmenaquinol 8), encoded by mmp1502.
- 3 Succinate + Protoporphyrin → 3 Fumarate + ProtoporphyrinogenIX in the cytosol. protoporphyrinogen oxidase (anaerobic) (EC 1.3.3.4), no gene assigned.
- Isopentenyldiphosphate + All trans Pentaprenyl diphosphate C25H41O7P2 → PPi + all-trans-Hexaprenyl_diphosphate in the cytosol. PPTT (EC 2.5.1.-, 2.5.1.33), encoded by mmp0045.
- Reduced thioredoxin + APS → Oxidized thioredoxin + Sulfite + AMP in the cytosol. APSPTi (EC 1.8.4.10), encoded by mmp1681.
- H + NADH + 2-(sulfomethyl)thiazolidine-4-carboxylate ⇌ NAD + sulfoethylcysteine in the cytosol. sulfoethylcysteine synthase, no gene assigned.